Fatty Acid Degradation in Spirochaetaceae bacterium
Subsystem of 1898206.0 (lanl/friendlyNets), a genome-scale metabolic model of Spirochaetaceae bacterium. It holds 10 reactions and 2 genes.
The model file names no subsystems; reactions are grouped by the subsystem or pathway that their identifiers have in BiGG, VMH, KEGG or MetaCyc, so a group may be only a fragment of its pathway.

reaction | equation | compartment | EC | gene rule | PMID
Octanoyl-CoA:oxygen 2-oxidoreductase | Octanoyl-CoA + FAD + H+ ⇌ (2E)-Octenoyl-CoA + FADH2 | cytosol | 1.3.3.6, 1.3.99.-, 1.3.99.13 | UCF96307.1 | -
(S)-3-Hydroxybutanoyl-CoA:NAD+ oxidoreductase | NAD + (S)-3-Hydroxybutyryl-CoA ⇌ NADH + H+ + Acetoacetyl-CoA | cytosol | 1.1.1.211, 1.1.1.35 | UCF97267.1 or UCF97267.1 | -
Lauroyl-CoA:(acceptor) 2,3-oxidoreductase | Lauroyl-CoA + FAD + H+ ⇌ (2E)-Dodecenoyl-CoA + FADH2 | cytosol | 1.3.3.6, 1.3.99.-, 1.3.99.13 | UCF96307.1 | -
Decanoyl-CoA:(acceptor) 2,3-oxidoreductase | Decanoyl-CoA + FAD + H+ ⇌ FADH2 + (2E)-Decenoyl-CoA | cytosol | 1.3.3.6, 1.3.99.-, 1.3.99.13 | UCF96307.1 | -
(S)-3-Hydroxybutanoyl-CoA 3-epimerase | (S)-3-Hydroxybutyryl-CoA ⇌ (R)-3-Hydroxybutanoyl-CoA | cytosol | 5.1.2.3 | UCF97267.1 | -
Palmitoyl-CoA:oxygen 2-oxidoreductase | FAD + H+ + Palmitoyl-CoA ⇌ FADH2 + (2E)-Hexadecenoyl-CoA | cytosol | 1.3.3.6, 1.3.8.9, 1.3.99.- | UCF96307.1 | -
Hexanoyl-CoA:(acceptor) 2,3-oxidoreductase | Hexanoyl-CoA + FAD + H+ ⇌ (2E)-Hexenoyl-CoA + FADH2 | cytosol | 1.3.3.6, 1.3.8.1, 1.3.99.- | UCF96307.1 | -
(S)-3-Hydroxybutanoyl-CoA hydro-lyase | (S)-3-Hydroxybutyryl-CoA ⇌ H2O + Crotonyl-CoA | cytosol | 4.2.1.-, 4.2.1.17, 4.2.1.55 | UCF97267.1 | -
Butanoyl-CoA:oxygen 2-oxidoreductase | Crotonyl-CoA + FADH2 → Butyryl-CoA + FAD + H+ | cytosol | 1.3.3.6, 1.3.8.1, 1.3.99.- | UCF96307.1 | -
Acetyl-CoA:acetyl-CoA C-acetyltransferase | 2 Acetyl-CoA → CoA + Acetoacetyl-CoA | cytosol | 2.3.1.9 | - | -

Genes: UCF96307.1, UCF97267.1